Path2Models BMID000000140547: Phenylalanine metabolism
Organism: Prosthecochloris aestuarii (strain DSM 271 / SK 413)
7 reactions and 7 genes.
The model assigns no subsystems; reactions are grouped by the KEGG pathway of their KEGG reaction, so a group may be only a fragment of its pathway. Arrows are two-way because the pipeline did not curate directions.

1. L-Phenylalanine:2-oxoglutarate aminotransferase, EC 2.6.1.1, 2.6.1.24, 2.6.1.42, 2.6.1.5, 2.6.1.57, 2.6.1.58, 2.6.1.60, 2.6.1.7, 2.6.1.9
   2-oxoglutarate + L-phenylalanine <=> keto-phenylpyruvate + L-glutamate  (intracellular)
   Genes: Paes_1382 or Paes_1370 or MetaCyc_GHUT_992_MONOMER

2. L-phenylalanine:NAD+ oxidoreductase (deaminating), EC 1.4.1.20, 1.4.1.9
   H2O + NAD(+) + L-phenylalanine <=> H(+) + NADH(2-) + NH4(+) + keto-phenylpyruvate  (intracellular)
   Genes: Paes_1370 or Paes_1382

3. acetaldehyde:NAD+ oxidoreductase (CoA-acetylating), EC 1.2.1.10
   H(+) + NADH(2-) + acetyl-CoA(4-) <=> CoA + acetaldehyde + NAD(+)  (intracellular)
   Genes: MetaCyc_GHUT_1905_MONOMER or MetaCyc_GHUT_1966_MONOMER

4. L-Phenylalanine:oxygen oxidoreductase (deaminating), EC 1.4.3.2
   H2O + dioxygen + L-phenylalanine <=> NH4(+) + keto-phenylpyruvate + hydrogen peroxide  (intracellular)
   Genes: Paes_1370 or Paes_1382

5. L-phenylalanine:pyruvate aminotransferase, EC 2.6.1.58
   pyruvate + L-phenylalanine <=> keto-phenylpyruvate + L-alanine zwitterion  (intracellular)
   Genes: Paes_1370 or Paes_1382

6. N-Benzoylglycine amidohydrolase, EC 3.5.1.32
   benzoate + glycine <=> N-benzoylglycine + H2O  (intracellular)
   Genes: Paes_1044

7. L-Phenylalanine:oxygen 2-oxidoreductase (decarboxylating), EC 1.11.1.21, 1.11.1.7
   dioxygen + L-phenylalanine <=> CO(2) + 2-phenylacetamide  (intracellular)
   Genes: Paes_0148